Ascorbate and aldarate metabolism in Melissococcus plutonius (strain ATCC 35311 / CIP 104052 / LMG 20360 / NCIMB 702443)
Subsystem of Path2Models BMID000000141082, a genome-scale metabolic model of Melissococcus plutonius (strain ATCC 35311 / CIP 104052 / LMG 20360 / NCIMB 702443). It holds 2 reactions and 4 genes.
The model assigns no subsystems; reactions are grouped by the KEGG pathway of their KEGG reaction, so a group may be only a fragment of its pathway. Arrows are two-way because the pipeline did not curate directions.

reaction | equation | compartment | EC | gene rule | PMID
L-ribulose-5-phosphate 4-epimerase | D-xylulose 5-phosphate(2-) <=> L-ribulose 5-phosphate(2-) | intracellular | 5.1.3.4 | MPTP_1196 or MetaCyc_GH20_1196_MONOMER | -
R07671 | ascorbate + Protein N(pi)-phospho-L-histidine <=> Protein histidine + L-ascorbate-6-phosphate | intracellular | 2.7.1.69 | MPTP_0332 or MPTP_0333 | -